A KEGG organism pathway
Organism: Chromobacterium haemolyticum (Prokaryotes > Bacteria > Betaproteobacteria > Chromobacterium)
Genes are placed on KEGG's reference pathway by orthology. The organism may not use every step.

[Reaction sequence 1]
1. ADP => dADP. dADP + Thioredoxin disulfide + H2O <=> Thioredoxin + ADP (R02017, EC 1.17.4.1). Catalysed by ribonucleoside-diphosphate reductase alpha chain: nrdA (CH06BL_25160), CH06BL_28420; ribonucleoside-diphosphate reductase beta chain: nrdB (CH06BL_25200).
2. dADP <=> dATP. ATP + dADP <=> ADP + dATP (R01137, EC 2.7.4.6). Catalysed by nucleoside-diphosphate kinase: ndk (CH06BL_33400).
3. New starting compound: GDP => dGDP. dGDP + Thioredoxin disulfide + H2O <=> GDP + Thioredoxin (R02019, EC 1.17.4.1). Catalysed by ribonucleoside-diphosphate reductase alpha chain: nrdA, CH06BL_28420; ribonucleoside-diphosphate reductase beta chain: nrdB.
4. dGDP <=> dGTP. ATP + dGDP <=> ADP + dGTP (R01857, EC 2.7.4.6). Catalysed by nucleoside-diphosphate kinase: ndk.
5. New starting compound: CDP => dCDP. dCDP + Thioredoxin disulfide + H2O <=> Thioredoxin + CDP (R02024, EC 1.17.4.1). Catalysed by ribonucleoside-diphosphate reductase alpha chain: nrdA, CH06BL_28420; ribonucleoside-diphosphate reductase beta chain: nrdB.
6. dCDP <=> dCTP. ATP + dCDP <=> ADP + dCTP (R02326, EC 2.7.4.6). Catalysed by nucleoside-diphosphate kinase: ndk.
7. New starting compound: UDP <=> dUDP. dUDP + Thioredoxin disulfide + H2O <=> Thioredoxin + UDP (R02018, EC 1.17.4.1). Catalysed by ribonucleoside-diphosphate reductase alpha chain: nrdA, CH06BL_28420; ribonucleoside-diphosphate reductase beta chain: nrdB.
8. dUDP <=> dUTP. ATP + dUDP <=> ADP + dUTP (R02331, EC 2.7.4.6). Catalysed by nucleoside-diphosphate kinase: ndk.

[Reaction sequence 2]
1. UDP <=> dUDP. Reaction R02018 (nrdA, CH06BL_28420, nrdB), as in step 7 of reaction sequence 1.
2. dUDP <=> dUTP. Reaction R02331 (ndk), as in step 8 of reaction sequence 1.
3. dUTP => dUMP. dUTP + H2O <=> dUMP + Diphosphate (R02100, EC 3.6.1.23). Catalysed by dUTP diphosphatase: dut (CH06BL_33140).
4. dUMP => dTMP. dUMP + 5,10-Methylenetetrahydrofolate <=> Dihydrofolate + dTMP (R02101, EC 2.1.1.45). Catalysed by thymidylate synthase: thyA (CH06BL_36140).
5. dTMP => dTDP. ATP + dTMP <=> ADP + dTDP (R02094, EC 2.7.4.9). Catalysed by dTMP kinase: tmk (CH06BL_06490).
6. dTDP <=> dTTP. ATP + dTDP <=> ADP + dTTP (R02093, EC 2.7.4.6). Catalysed by nucleoside-diphosphate kinase: ndk.

[Reaction sequence 3]
1. IMP => Xanthosine 5'-phosphate. IMP + NAD+ + H2O <=> Xanthosine 5'-phosphate + NADH + H+ (R01130, EC 1.1.1.205). Catalysed by IMP dehydrogenase: guaB (CH06BL_34510).
2. Xanthosine 5'-phosphate => GMP. ATP + Xanthosine 5'-phosphate + Ammonia <=> AMP + Diphosphate + GMP (R01230, EC 6.3.5.2). Catalysed by GMP synthase (glutamine-hydrolysing): guaA (CH06BL_10420). Alternatively: ATP + Xanthosine 5'-phosphate + L-Glutamine + H2O <=> AMP + Diphosphate + GMP + L-Glutamate (R01231, EC 6.3.5.2). Catalysed by GMP synthase (glutamine-hydrolysing): guaA.
3. GMP <=> GDP. ATP + GMP <=> ADP + GDP (R00332, EC 2.7.4.8). Catalysed by guanylate kinase: gmk (CH06BL_38580).
4. GDP <=> GTP. ATP + GDP <=> ADP + GTP (R00330, EC 2.7.4.6). Catalysed by nucleoside-diphosphate kinase: ndk.

[Reaction sequence 4]
1. UMP <=> UDP. ATP + UMP <=> ADP + UDP (R00158, EC 2.7.4.22). Catalysed by uridylate kinase: pyrH (CH06BL_16000).
2. UDP <=> UTP. ATP + UDP <=> ADP + UTP (R00156, EC 2.7.4.6). Catalysed by nucleoside-diphosphate kinase: ndk.
3. UTP => CTP. ATP + UTP + Ammonia <=> ADP + Orthophosphate + CTP (R00571, EC 6.3.4.2). Catalysed by CTP synthase: pyrG (CH06BL_10510). Alternatively: ATP + UTP + L-Glutamine + H2O <=> ADP + Orthophosphate + CTP + L-Glutamate (R00573, EC 6.3.4.2). Catalysed by CTP synthase: pyrG.
4. CTP <=> CDP. ATP + CDP <=> ADP + CTP (R00570, EC 2.7.4.6). Catalysed by nucleoside-diphosphate kinase: ndk.

[Reaction sequence 5]
1. IMP => N6-(1,2-Dicarboxyethyl)-AMP. GTP + IMP + L-Aspartate <=> GDP + Orthophosphate + N6-(1,2-Dicarboxyethyl)-AMP (R01135, EC 6.3.4.4). Catalysed by adenylosuccinate synthase: purA (CH06BL_33260).
2. N6-(1,2-Dicarboxyethyl)-AMP => AMP. N6-(1,2-Dicarboxyethyl)-AMP <=> Fumarate + AMP (R01083, EC 4.3.2.2). Catalysed by adenylosuccinate lyase: CH06BL_39240.
3. AMP <=> ADP. ATP + AMP <=> 2 ADP (R00127, EC 2.7.4.3). Catalysed by adenylate kinase: adk (CH06BL_08270).
4. ADP <=> ATP. ATP + NDP <=> ADP + Nucleoside triphosphate (R00331, EC 2.7.4.6). Catalysed by nucleoside-diphosphate kinase: ndk.

[Reaction sequence 6 (genes listed for only part of it)]
1. AMP => IMP. Reaction R00181. No gene is listed for this step.
2. IMP => Inosine. IMP + H2O <=> Inosine + Orthophosphate (R01126, EC 3.1.3.5). Catalysed by 5'-nucleotidase: CH06BL_46280; 5'-nucleotidase: nagD (CH06BL_29740); 5'/3'-nucleotidase: surE (CH06BL_07010); 5'-nucleotidase / UDP-sugar diphosphatase: ushA (CH06BL_15410).
3. From the substrate of step 1: AMP => Adenosine. AMP + H2O <=> Adenosine + Orthophosphate (R00183, EC 3.1.3.5). Catalysed by 5'-nucleotidase: CH06BL_46280; 5'-nucleotidase: nagD; 5'/3'-nucleotidase: surE; 5'-nucleotidase / UDP-sugar diphosphatase: ushA.
4. Adenosine => Inosine. Adenosine + H2O <=> Inosine + Ammonia (R01560, EC 3.5.4.4). Catalysed by purine-nucleoside/S-methyl-5'-thioadenosine phosphorylase / adenosine deaminase: CH06BL_25140.
5. Inosine <=> Hypoxanthine. Inosine + Orthophosphate <=> Hypoxanthine + alpha-D-Ribose 1-phosphate (R01863, EC 2.4.2.1). Catalysed by purine-nucleoside phosphorylase: deoD2 (CH06BL_06810); purine-nucleoside/S-methyl-5'-thioadenosine phosphorylase / adenosine deaminase: CH06BL_25140.
6. Hypoxanthine => Xanthine. Reaction R01768 or R01769. No gene is listed for this step.
7. Xanthine => Urate. Reaction R02103 or R02107. No gene is listed for this step.

[Reaction sequence 7 (genes listed for only part of it)]
1. GMP => Guanosine. GMP + H2O <=> Guanosine + Orthophosphate (R01227, EC 3.1.3.5). Catalysed by 5'-nucleotidase: CH06BL_46280; 5'-nucleotidase: nagD; 5'/3'-nucleotidase: surE; 5'-nucleotidase / UDP-sugar diphosphatase: ushA.
2. Guanosine <=> Guanine. Guanosine + Orthophosphate <=> Guanine + alpha-D-Ribose 1-phosphate (R02147, EC 2.4.2.1). Catalysed by purine-nucleoside phosphorylase: deoD2; purine-nucleoside/S-methyl-5'-thioadenosine phosphorylase / adenosine deaminase: CH06BL_25140.
3. Guanine => Xanthine. Reaction R01676. No gene is listed for this step.
4. Xanthine => Urate. Reaction R02103 or R02107. No gene is listed for this step.

[Further reactions]
  Adenine <=> AMP. AMP + Diphosphate <=> Adenine + 5-Phospho-alpha-D-ribose 1-diphosphate (R00190, EC 2.4.2.7). Catalysed by adenine phosphoribosyltransferase: apt (CH06BL_38600).
  Hypoxanthine => IMP. IMP + Diphosphate <=> Hypoxanthine + 5-Phospho-alpha-D-ribose 1-diphosphate (R01132, EC 2.4.2.8). Catalysed by hypoxanthine phosphoribosyltransferase: CH06BL_05910.
  GMP => IMP. IMP + Ammonia + NADP+ <=> GMP + NADPH + H+ (R01134, EC 1.7.1.7). Catalysed by GMP reductase: guaC (CH06BL_19440).
  dGTP => Deoxyguanosine. dGTP + H2O <=> Deoxyguanosine + Triphosphate (R01856, EC 3.1.5.1). Catalysed by dGTPase: CH06BL_29650.
  dGMP => Deoxyguanosine. dGMP + H2O <=> Deoxyguanosine + Orthophosphate (R01968, EC 3.1.3.5). Catalysed by 5'-nucleotidase: CH06BL_46280; 5'-nucleotidase: nagD; 5'/3'-nucleotidase: surE; 5'-nucleotidase / UDP-sugar diphosphatase: ushA.
  Deoxyguanosine <=> Guanine. Deoxyguanosine + Orthophosphate <=> Guanine + 2-Deoxy-D-ribose 1-phosphate (R01969, EC 2.4.2.1). Catalysed by purine-nucleoside phosphorylase: deoD2.
  Guanine => GMP. GMP + Diphosphate <=> Guanine + 5-Phospho-alpha-D-ribose 1-diphosphate (R01229, EC 2.4.2.8). Catalysed by hypoxanthine phosphoribosyltransferase: CH06BL_05910.
  dGMP <=> dGDP. ATP + dGMP <=> ADP + dGDP (R02090, EC 2.7.4.8). Catalysed by guanylate kinase: gmk.
  Uracil => UMP. UMP + Diphosphate <=> Uracil + 5-Phospho-alpha-D-ribose 1-diphosphate (R00966, EC 2.4.2.9). Catalysed by uracil phosphoribosyltransferase: upp (CH06BL_08100).
  UMP => Uridine. UMP + H2O <=> Uridine + Orthophosphate (R00963, EC 3.1.3.5). Catalysed by 5'-nucleotidase: CH06BL_46280; 5'-nucleotidase: nagD; 5'/3'-nucleotidase: surE; 5'-nucleotidase / UDP-sugar diphosphatase: ushA.
  Uridine => UMP. ATP + Uridine <=> ADP + UMP (R00964, EC 2.7.1.48). Catalysed by uridine kinase: udk (CH06BL_35920).
  Uridine => UMP. GTP + Uridine <=> GDP + UMP (R00968, EC 2.7.1.48). Catalysed by uridine kinase: udk.
  CMP => Cytidine. CMP + H2O <=> Cytidine + Orthophosphate (R00511, EC 3.1.3.5). Catalysed by 5'-nucleotidase: CH06BL_46280; 5'-nucleotidase: nagD; 5'/3'-nucleotidase: surE; 5'-nucleotidase / UDP-sugar diphosphatase: ushA.
  Cytidine => CMP. ATP + Cytidine <=> ADP + CMP (R00513, EC 2.7.1.48). Catalysed by uridine kinase: udk.
  CMP <=> CDP. ATP + CMP <=> ADP + CDP (R00512, EC 2.7.4.25). Catalysed by CMP/dCMP kinase: cmk (CH06BL_29930).
  Cytidine => CMP. GTP + Cytidine <=> GDP + CMP (R00517, EC 2.7.1.48). Catalysed by uridine kinase: udk.
  Cytidine => Uridine. Cytidine + H2O <=> Uridine + Ammonia (R01878, EC 3.5.4.5). Catalysed by cytidine deaminase: CH06BL_23850.
  dCTP => dCMP. dCTP + H2O <=> dCMP + Diphosphate (R01668, EC 3.6.1.12). Catalysed by dCTP diphosphatase: CH06BL_25240.
  dUMP => dUDP. ATP + dUMP <=> ADP + dUDP (R02098, EC 2.7.4.9). Catalysed by dTMP kinase: tmk.
  dUMP => Deoxyuridine. dUMP + H2O <=> Deoxyuridine + Orthophosphate (R02102, EC 3.1.3.5). Catalysed by 5'-nucleotidase: CH06BL_46280; 5'-nucleotidase: nagD; 5'/3'-nucleotidase: surE; 5'-nucleotidase / UDP-sugar diphosphatase: ushA.
  Deoxyuridine => dUMP. ATP + Deoxyuridine <=> ADP + dUMP (R02099, EC 2.7.1.21). Catalysed by thymidine kinase: tdk (CH06BL_19080).
  dCMP => Deoxycytidine. dCMP + H2O <=> Deoxycytidine + Orthophosphate (R01664, EC 3.1.3.5). Catalysed by 5'-nucleotidase: CH06BL_46280; 5'-nucleotidase: nagD; 5'/3'-nucleotidase: surE; 5'-nucleotidase / UDP-sugar diphosphatase: ushA.
  dCMP <=> dCDP. ATP + dCMP <=> ADP + dCDP (R01665, EC 2.7.4.25). Catalysed by CMP/dCMP kinase: cmk.
  Deoxycytidine => Deoxyuridine. Deoxycytidine + H2O <=> Deoxyuridine + Ammonia (R02485, EC 3.5.4.5). Catalysed by cytidine deaminase: CH06BL_23850.
  dCTP => dUTP. dCTP + H2O <=> dUTP + Ammonia (R02325, EC 3.5.4.13). Catalysed by dCTP deaminase: dcd (CH06BL_34390).
  dTMP => Thymidine. dTMP + H2O <=> Thymidine + Orthophosphate (R01569, EC 3.1.3.5). Catalysed by 5'-nucleotidase: CH06BL_46280; 5'-nucleotidase: nagD; 5'/3'-nucleotidase: surE; 5'-nucleotidase / UDP-sugar diphosphatase: ushA.
  Thymidine => dTMP. ATP + Thymidine <=> ADP + dTMP (R01567, EC 2.7.1.21). Catalysed by thymidine kinase: tdk.
  Thymidine <=> Thymine. Thymidine + Orthophosphate <=> Thymine + 2-Deoxy-D-ribose 1-phosphate (R01570, EC 2.4.2.4). Catalysed by thymidine phosphorylase: deoA (CH06BL_06790).
  dTTP => dTMP. dTTP + H2O <=> dTMP + Diphosphate (R11323, EC 3.6.1.-). Catalysed by nucleoside triphosphate pyrophosphatase: CH06BL_01890.
  Adenosine <=> AMP. ATP + Adenosine <=> ADP + AMP (R00185, EC 2.7.1.20). Catalysed by adenosine kinase: CH06BL_02940.
  Adenosine <=> Adenine. Adenosine + Orthophosphate <=> Adenine + alpha-D-Ribose 1-phosphate (R01561, EC 2.4.2.1). Catalysed by purine-nucleoside phosphorylase: deoD2; purine-nucleoside/S-methyl-5'-thioadenosine phosphorylase / adenosine deaminase: CH06BL_25140.
  Xanthine => Xanthosine 5'-phosphate. Xanthosine 5'-phosphate + Diphosphate <=> Xanthine + 5-Phospho-alpha-D-ribose 1-diphosphate (R02142, EC 2.4.2.8). Catalysed by hypoxanthine phosphoribosyltransferase: CH06BL_05910.
  Xanthosine 5'-phosphate => Xanthosine. Xanthosine 5'-phosphate + H2O <=> Xanthosine + Orthophosphate (R02719, EC 3.1.3.5). Catalysed by 5'-nucleotidase: CH06BL_46280; 5'-nucleotidase: nagD; 5'/3'-nucleotidase: surE; 5'-nucleotidase / UDP-sugar diphosphatase: ushA.
  Xanthosine <=> Xanthine. Xanthosine + Orthophosphate <=> Xanthine + alpha-D-Ribose 1-phosphate (R02297, EC 2.4.2.1). Catalysed by purine-nucleoside phosphorylase: deoD2.
  ATP => dATP. ATP + Formate <=> dATP + CO2 + H2O (R11634, EC 1.1.98.6). Catalysed by ribonucleoside-triphosphate reductase (formate): nrdD (CH06BL_04520).
  GTP => dGTP. GTP + Formate <=> dGTP + CO2 + H2O (R11633, EC 1.1.98.6). Catalysed by ribonucleoside-triphosphate reductase (formate): nrdD.
  UTP => UMP. UTP + H2O <=> UMP + Diphosphate (R00662, EC 3.6.1.-). Catalysed by nucleoside triphosphate pyrophosphatase: CH06BL_01890; UTP pyrophosphatase: CH06BL_46160.
  UTP => dUTP. UTP + Formate <=> dUTP + CO2 + H2O (R11635, EC 1.1.98.6). Catalysed by ribonucleoside-triphosphate reductase (formate): nrdD.
  CTP => CMP. CTP + H2O <=> CMP + Diphosphate (R00515, EC 3.6.1.-). Catalysed by nucleoside triphosphate pyrophosphatase: CH06BL_01890.
  CTP => dCTP. CTP + Formate <=> dCTP + CO2 + H2O (R11636, EC 1.1.98.6). Catalysed by ribonucleoside-triphosphate reductase (formate): nrdD.
  XTP => Xanthosine 5'-phosphate. XTP + H2O <=> Xanthosine 5'-phosphate + Diphosphate (R02720, EC 3.6.1.66). Catalysed by XTP/dITP diphosphohydrolase: CH06BL_36710.
  dIDP <=> dITP. ATP + dIDP <=> ADP + dITP (R03530, EC 2.7.4.6). Catalysed by nucleoside-diphosphate kinase: ndk.
  dITP => 2'-Deoxyinosine 5'-phosphate. dITP + H2O <=> 2'-Deoxyinosine 5'-phosphate + Diphosphate (R03531, EC 3.6.1.66). Catalysed by XTP/dITP diphosphohydrolase: CH06BL_36710.
  2'-Deoxyinosine 5'-phosphate => Deoxyinosine. 2'-Deoxyinosine 5'-phosphate + H2O <=> Deoxyinosine + Orthophosphate (R12958, EC 3.1.3.5). Catalysed by 5'-nucleotidase: CH06BL_46280; 5'-nucleotidase: nagD; 5'/3'-nucleotidase: surE; 5'-nucleotidase / UDP-sugar diphosphatase: ushA.
  Deoxyinosine <=> Hypoxanthine. Deoxyinosine + Orthophosphate <=> Hypoxanthine + 2-Deoxy-D-ribose 1-phosphate (R02748, EC 2.4.2.1). Catalysed by purine-nucleoside phosphorylase: deoD2.
  IDP <=> ITP. ATP + IDP <=> ADP + ITP (R00722, EC 2.7.4.6). Catalysed by nucleoside-diphosphate kinase: ndk.
  dAMP <=> dADP. ATP + dAMP <=> ADP + dADP (R01547, EC 2.7.4.3). Catalysed by adenylate kinase: adk.
  dAMP => Deoxyadenosine. dAMP + H2O <=> Deoxyadenosine + Orthophosphate (R02088, EC 3.1.3.5). Catalysed by 5'-nucleotidase: CH06BL_46280; 5'-nucleotidase: nagD; 5'/3'-nucleotidase: surE; 5'-nucleotidase / UDP-sugar diphosphatase: ushA.
  Deoxyadenosine <=> Adenine. Deoxyadenosine + Orthophosphate <=> Adenine + 2-Deoxy-D-ribose 1-phosphate (R02557, EC 2.4.2.1). Catalysed by purine-nucleoside phosphorylase: deoD2.

This pathway is Nucleotide metabolism - Chromobacterium haemolyticum.
KEGG pathway chae01232
Class: Pathway map

[Modules complete in this genome]
  Adenine ribonucleotide biosynthesis, IMP => ADP,ATP (M00049)
  Guanine ribonucleotide biosynthesis, IMP => GDP,GTP (M00050)
  Pyrimidine ribonucleotide biosynthesis, UMP => UDP/UTP,CDP/CTP (M00052)
  Deoxyribonucleotide biosynthesis, ADP/GDP/CDP/UDP => dATP/dGTP/dCTP/dUTP (M00053)
  Pyrimidine deoxyribonucleotide biosynthesis, UDP => dTTP (M00938)
